Path2Models BMID000000141933: Sphingolipid metabolism
Organism: Escherichia coli O17:K52:H18 (strain UMN026 / ExPEC)
4 reactions and 3 genes.
The model assigns no subsystems; reactions are grouped by the KEGG pathway of their KEGG reaction, so a group may be only a fragment of its pathway. Arrows are two-way because the pipeline did not curate directions.

1. Digalactosylceramide galactohydrolase (MNXR54757_i), EC 3.2.1.22
   H2O + lactosyl-N-acylsphingosine ⇌ D-galactosyl-N-acylsphingosine + D-galactopyranose  (intracellular)
   Genes: ECUMN_4651

2. Sulfatide sulfohydrolase (MNXR6417_i), EC 3.1.6.1, 3.1.6.8
   2 H(+) + D-galactosyl-N-acylsphingosine + sulfate ⇌ galactosylceramide sulfate + H2O  (intracellular)
   Genes: ECUMN_4324

3. R06099 (MNXR59478_i), EC 3.2.1.23
   H2O + lactosyl-N-acylsphingosine ⇌ beta-D-glucosyl-(1<->1)-ceramide + D-galactopyranose  (intracellular)
   Genes: ECUMN_0387

4. UDP-galactose:beta-D-glucosyl-(1<->1)-ceramide beta-1,4-galactosyltransferase (MNXR57570_i), EC 2.4.1.274, 2.4.1.275
   H(+) + UDP + lactosyl-N-acylsphingosine ⇌ beta-D-glucosyl-(1<->1)-ceramide + UDP-alpha-D-galactose  (intracellular)
   Genes: ECUMN_0387